One subsystem of Escherichia coli str. K-12 substr. MG1655 merged with RP_model_1_1 (brsynth/rptools), a genome-scale metabolic model of Escherichia coli K-12: 5 reactions and 9 genes.
The model file names no subsystems; reactions are grouped by the subsystem or pathway that their identifiers have in BiGG, VMH, KEGG or MetaCyc, so a group may be only a fragment of its pathway.

- citrate -> acetate + oxaloacetate in the cytoplasm. R5D0D22AA (EC 4.1.3.6), encoded by CILA_ECOLI and CITD_ECOLI and CITE_ECOLI and CITX_ECOLI.
- ubiquinone-8 + (S)-malate -> ubiquinol-8 + oxaloacetate in the cytoplasm. R6DCEFAF9, encoded by MQO_ECOLI.
- 2-demethylmenaquinol-8 + fumarate -> 2-demethylmenaquinone-8 + succinate in the cytoplasm. RA307F3C0 (EC 1.3.99.1), encoded by FRDA_ECOLI and FRDB_ECOLI and FRDC_ECOLI and FRDD_ECOLI.
- menaquinone-8 + (S)-malate -> menaquinol-8 + oxaloacetate in the cytoplasm. RB169B196, encoded by MQO_ECOLI.
- menaquinol-8 + fumarate -> succinate + menaquinone-8 in the cytoplasm. RCE3D607A, encoded by FRDA_ECOLI and FRDB_ECOLI and FRDC_ECOLI and FRDD_ECOLI.

Genes: CILA_ECOLI, CITD_ECOLI, CITE_ECOLI, CITX_ECOLI, MQO_ECOLI, FRDA_ECOLI, FRDB_ECOLI, FRDC_ECOLI, FRDD_ECOLI

Subsystem: Citric Acid Cycle